One subsystem of 2420309.3 (emmamglass/Bacterial_Pathogens_GENRE_Database), a genome-scale metabolic model of Streptococcus sp. FDAARGOS_521: 19 reactions and 26 genes.
The model file names no subsystems; reactions are grouped by the subsystem or pathway that their identifiers have in BiGG, VMH, KEGG or MetaCyc, so a group may be only a fragment of its pathway.
The model names genes by KEGG entries, such as sag:SAG2145. These are probably homologs, not this organism's own genes.

- L-Serine <-> Dehydroalanine + H2O in the cytosol. L-Serine hydro-lyase (deaminating) (EC 4.3.1.17), encoded by sag:SAG2145 or sag:SAG2146.
- L-Cystine + H2O <-> Thiocysteine + NH3 + Pyruvate in the cytosol. L-Cystine L-Cysteine-Lyase (Deaminating) (EC 4.4.1.1, 4.4.1.8), encoded by sag:SAG1587 or fia:NA23_01565.
- Sulfite + Mercaptopyruvate <-> Pyruvate + H2S2O3 in the cytosol. 3-Mercaptopyruvate:cyanide sulfurtransferase (EC 2.8.1.2), encoded by fgu:SD28_01075.
- (2R)-2-azaniumyl-4-{[(2R)-2-azaniumyl-2-carboxylatoethyl]sulfanyl}butanoate + H2O -> NH3 + Pyruvate + Homocysteine in the cytosol. Beta-cystathionase (EC 4.4.1.8), encoded by sag:SAG1587 or fia:NA23_01565.
- 5-Methyltetrahydropteroyltri-L-glutamate + Homocysteine -> Tetrahydropteroyltri-L-glutamate + L-Methionine in the cytosol. 5-Methyltetrahydropteroyltriglutamate---Homocysteine S-Methyltransferase (EC 2.1.1.14), encoded by sag:SAG2049.
- L-Methionine + H2O + ATP -> Phosphate + PPi + S-Adenosyl-L-methionine + H+ in the cytosol. Methionine Adenosyltransferase (EC 2.5.1.6), encoded by sag:SAG0831.
- DNA cytosine + S-Adenosyl-L-methionine <-> DNA 5-methylcytosine + S-Adenosyl-homocysteine + H+ in the cytosol. DNA (cytosine-5-)-methyltransferase (EC 2.1.1.37), encoded by sag:SAG1869 or blau:DQQ01_14690 or dsw:QR90_05065.
- H2O + S-Adenosyl-homocysteine <-> S-Ribosylhomocysteine + Adenine in the cytosol. S-Adenosyl-L-homocysteine homocysteinylribohydrolase (EC 3.2.2.9), encoded by bfm:BP422_16595 or sag:SAG1535.
- 5-Methylthioadenosine + H2O <-> 5-Methylthio-D-ribose + Adenine in the cytosol. 5'-methylthioadenosine nucleosidase (EC 3.2.2.16, 3.2.2.9), encoded by bfm:BP422_16595 or sag:SAG1535.
- S-Ribosylhomocysteine -> N-(3-Oxododecanoyl)homoserine lactone + Homocysteine in the cytosol. S-(5-deoxy-D-ribos-5-yl)-L-homocysteine homocysteine-lyase[(4S)-4,5-dihydroxypentan-2,3-dione-forming] (EC 4.4.1.21), encoded by sag:SAG0305.
- 5-Methyltetrahydrofolate + Homocysteine <-> L-Methionine + Tetrahydrofolate in the cytosol. 5-Methyltetrahydrofolate:L-homocysteine S-methyltransferase (EC 2.1.1.13), encoded by daa:AKL17_2636 or sagr:SAIL_20510.
- 4-methylthio 2-oxobutyrate + L-Glutamate <-> 2-Oxoglutarate + L-Methionine in the cytosol. 2-keto-4-methylthiobutyrate transamination (EC 2.6.1.5, 2.6.1.57), encoded by mdv:C5Q96_00430.
- H2O + L-Methionine + trdox <-> L-Methionine S-oxide + trdrd in the cytosol. L-methionine:oxidized-thioredoxin S-oxidoreductase (EC 1.8.4.13, 1.8.4.14), encoded by sag:SAG0827.
- S-Adenosyl-L-methionine + Homocysteine -> S-Adenosyl-homocysteine + L-Methionine + H+ in the cytosol. S-Adenosyl-L-methionine:L-homocysteine S-methyltransferase (EC 2.1.1.10), encoded by sag:SAG1305.
- 3-Mercaptolactate + NAD <-> Mercaptopyruvate + NADH + H+ in the cytosol. 3-Mercaptolactate:NAD+ oxidoreductase (EC 1.1.1.27), encoded by sag:SAG0128 or sag:SAG0959.
- Acetyl-CoA + L-Serine <-> CoA + O-Acetyl-L-serine in the cytosol. Serine Acetyltransferase (EC 2.3.1.30), encoded by agi:FSB73_22100 or mpl:Mpal_1220 or sag:SAG0205.
- H2S + O-Acetyl-L-serine -> Acetate + L-Cysteine in the cytosol. Cysteine Synthase (EC 2.5.1.47, 2.5.1.65), encoded by sag:SAG0334.
- H2O + L-Cysteine -> NH3 + Pyruvate + H+ + H2S in the cytosol. L-Cysteine Hydrogen-Sulfide-Lyase (Deaminating; Pyruvate-Forming) (EC 4.1.99.1, 4.4.1.1, 4.4.1.28), encoded by sag:SAG1587 or fia:NA23_01565.
- H2S + O-Acetyl-L-homoserine -> Homocysteine + Acetate in the cytosol. O-Acetyl-L-Homoserine:Hydrogen Sulfide S-(3-Amino-3-Carboxypropyl)Transferase (EC 2.5.1.49, 4.2.99.10), encoded by tpi:TREPR_0229 or mbry:B1812_01580.

Genes: tpi:TREPR_0229, mbry:B1812_01580, sag:SAG0305, sag:SAG0831, sag:SAG2145, sag:SAG2146, sag:SAG0334, sag:SAG2049, sag:SAG1587, fia:NA23_01565, daa:AKL17_2636, sagr:SAIL_20510, bfm:BP422_16595, sag:SAG1535, mdv:C5Q96_00430, sag:SAG0128, sag:SAG0959, sag:SAG1869, blau:DQQ01_14690, dsw:QR90_05065, agi:FSB73_22100, mpl:Mpal_1220, sag:SAG0205, sag:SAG0827, sag:SAG1305, fgu:SD28_01075

Subsystem: Cysteine and methionine metabolism